One subsystem of 1380767.3 (emmamglass/PATHGENN), a genome-scale metabolic model of Campylobacter jejuni subsp. jejuni 00-2426: 16 reactions and 9 genes.
The model file names no subsystems; reactions are grouped by the subsystem or pathway that their identifiers have in BiGG, VMH, KEGG or MetaCyc, so a group may be only a fragment of its pathway.
The model names genes by KEGG entries, such as cje:Cj0013. These are probably homologs, not this organism's own genes.

1. Dihydroxy-Acid Dehydratase, EC 4.2.1.9
   2,3-Dihydroxy-3-methylvalerate -> 3MOP + H2O  (cytosol)
   Genes: cje:Cj0013

2. Isopropylmalate Isomerase, EC 4.2.1.33
   3-Isopropylmalate <-> 2-Isopropylmaleate + H2O  (cytosol)
   Genes: cje:Cj1716c or cjej:N564_01713

3. Isopropylmalate Isomerase, EC 4.2.1.33
   2-Isopropylmalate <-> H2O + 2-Isopropylmaleate  (cytosol)
   Genes: cje:Cj1716c or cjej:N564_01713

4. (R)-2-Methylmalate Hydro-Lyase, EC 4.2.1.35
   D-Citramalate <-> H2O + Citraconate  (cytosol)
   Genes: cje:Cj1716c or cjej:N564_01713

5. 2-methylmaleate hydratase
   Citraconate + H2O <-> D-erythro-3-Methylmalate  (cytosol)
   Genes: cje:Cj1716c or cjej:N564_01713

6. (2R,3S)-3-methylmalate:NAD+ oxidoreductase, EC 1.1.1.85
   NAD + D-erythro-3-Methylmalate -> NADH + CO2 + 2-Oxobutyrate  (cytosol)
   Genes: cje:Cj1718c

7. Acetolactate Synthase, EC 2.2.1.6
   Pyruvate + H+ + 2-Oxobutyrate <-> CO2 + 2-Aceto-2-hydroxybutanoate  (cytosol)
   Genes: cje:Cj0575 or cje:Cj0574

8. (S)-2-Aceto-2-hydroxybutanoate:NADP+ oxidoreductase (isomerizing), EC 1.1.1.86, 5.4.99.3
   2-Aceto-2-hydroxybutanoate <-> (R)-3-Hydroxy-3-methyl-2-oxopentanoate  (cytosol)
   Genes: cje:Cj0632

9. (R)-2,3-Dihydroxy-3-methylpentanoate:NADP+ oxidoreductase, EC 1.1.1.86
   NADP + 2,3-Dihydroxy-3-methylvalerate <-> NADPH + H+ + (R)-3-Hydroxy-3-methyl-2-oxopentanoate  (cytosol)
   Genes: cje:Cj0632

10. (S)-2-acetolactate pyruvate-lyase (carboxylating), EC 2.2.1.6, 4.1.3.18
   2 Pyruvate + H+ -> CO2 + (2S)-2-hydroxy-2-methyl-3-oxobutanoate  (cytosol)
   Genes: cje:Cj0575 or cje:Cj0574

11. (R)-2,3-Dihydroxy-3-methylbutanoate:NADP+ oxidoreductase (isomerizing), EC 1.1.1.86
   NADPH + H+ + (2S)-2-hydroxy-2-methyl-3-oxobutanoate <-> NADP + (2R)-2,3-dihydroxy-3-methylbutanoate  (cytosol)
   Genes: cje:Cj0632

12. (R)-2,3-Dihydroxy-3-methylbutanoate hydro-lyase, EC 4.2.1.9
   (2R)-2,3-dihydroxy-3-methylbutanoate -> H2O + 3-Methyl-2-oxobutanoate  (cytosol)
   Genes: cje:Cj0013

13. 2-Isopropylmalate Synthase, EC 2.3.3.13, 4.1.3.12
   H2O + Acetyl-CoA + 3-Methyl-2-oxobutanoate -> 2-Isopropylmalate + CoA + H+  (cytosol)
   Genes: cje:Cj0544 or cje:Cj1719c

14. (S)-2-Acetolactate methylmutase, EC 1.1.1.86, 5.4.99.3
   (2S)-2-hydroxy-2-methyl-3-oxobutanoate <-> 2-Oxo-3-hydroxyisovalerate  (cytosol)
   Genes: cje:Cj0632

15. (R)-2,3-Dihydroxy-3-methylbutanoate:NADP+ oxidoreductase, EC 1.1.1.86
   NADP + 2,3-Dihydroxy-isovalerate <-> NADPH + H+ + 2-Oxo-3-hydroxyisovalerate  (cytosol)
   Genes: cje:Cj0632

16. (2R,3S)-3-isopropylmalate:NAD+ oxidoreductase, EC 1.1.1.85
   NAD + 3-Isopropylmalate <-> 2-isopropyl-3-oxosuccinate + NADH + H+  (cytosol)
   Genes: cje:Cj1718c

Genes: cje:Cj0013, cje:Cj0544, cje:Cj1719c, cje:Cj1716c, cjej:N564_01713, cje:Cj0575, cje:Cj0574, cje:Cj0632, cje:Cj1718c

Subsystem: Valine, leucine and isoleucine biosynthesis